adenine and adenosine salvage III in Pseudomonas mandelii
Subsystem of Pseudomonas_mandelii (AuReMe/HoloInteract), a genome-scale metabolic model of Pseudomonas mandelii. It holds 4 reactions and 4 genes.

1. adenosine deaminase
   adenosine + H2O + H+ -> inosine + ammonium  (cytosol)
   Genes: K3369_RS04315

2. pyrimidine/purine nucleoside phosphorylase
   inosine + phosphate <-> hypoxanthine + α-D-ribose-1-phosphate  (cytosol)
   Genes: K3369_RS09905

3. xanthine phosphoribosyltransferase
   hypoxanthine + 5-phospho-α-D-ribose 1-diphosphate -> IMP + diphosphate  (cytosol)
   Genes: (K3369_RS00010) or (K3369_RS26370)

4. pyrimidine/purine nucleoside phosphorylase
   adenosine + phosphate <-> adenine + α-D-ribose-1-phosphate  (cytosol)
   Genes: K3369_RS09905